Biosynthesis of amino acids - Aurantimonas sp. HBX-1
KEGG pathway aub01230
Organism: Aurantimonas sp. HBX-1 (Prokaryotes > Bacteria > Alphaproteobacteria > Aurantimonas)
Derived from the reference map by orthology, which does not show that the pathway is active here.
Only part of this genome's gene assignments is listed here.
Class: Pathway map

Valine/isoleucine biosynthesis, pyruvate => valine / 2-oxobutanoate => isoleucine (module M00019, complete in this genome):
(1) Pyruvate => (S)-2-Acetolactate. (S)-2-Acetolactate + CO2 <=> 2 Pyruvate (R00226, EC 2.2.1.6). Catalysed by acetolactate synthase I/II/III large subunit: LXB15_12120; acetolactate synthase I/III small subunit: ilvN (LXB15_12115).
(2) (S)-2-Acetolactate <=> 3-Hydroxy-3-methyl-2-oxobutanoic acid (R05071, EC 1.1.1.86). Catalysed by ketol-acid reductoisomerase: ilvC (LXB15_12075).
(3) 3-Hydroxy-3-methyl-2-oxobutanoic acid => (R)-2,3-Dihydroxy-3-methylbutanoate. (R)-2,3-Dihydroxy-3-methylbutanoate + NADP+ <=> 3-Hydroxy-3-methyl-2-oxobutanoic acid + NADPH + H+ (R04440, EC 1.1.1.86). Catalysed by ketol-acid reductoisomerase: ilvC.
- Alternative to steps 2-3: (S)-2-Acetolactate => (R)-2,3-Dihydroxy-3-methylbutanoate. (R)-2,3-Dihydroxy-3-methylbutanoate + NADP+ <=> (S)-2-Acetolactate + NADPH + H+ (R04439, EC 1.1.1.86). Catalysed by ketol-acid reductoisomerase: ilvC.
(4) (R)-2,3-Dihydroxy-3-methylbutanoate => 3-Methyl-2-oxobutanoic acid. (R)-2,3-Dihydroxy-3-methylbutanoate <=> 3-Methyl-2-oxobutanoic acid + H2O (R04441, EC 4.2.1.9). Catalysed by dihydroxy-acid dehydratase: ilvD (LXB15_08080).
(5) 3-Methyl-2-oxobutanoic acid <=> L-Valine. L-Valine + 2-Oxoglutarate <=> 3-Methyl-2-oxobutanoic acid + L-Glutamate (R01214, EC 2.6.1.42). Catalysed by branched-chain amino acid aminotransferase: LXB15_03950.
(6) New starting compound: 2-Oxobutanoate => (S)-2-Aceto-2-hydroxybutanoate. Pyruvate + 2-Oxobutanoate <=> (S)-2-Aceto-2-hydroxybutanoate + CO2 (R08648, EC 2.2.1.6). Catalysed by acetolactate synthase I/II/III large subunit: LXB15_12120; acetolactate synthase I/III small subunit: ilvN.
(7) (S)-2-Aceto-2-hydroxybutanoate <=> (R)-3-Hydroxy-3-methyl-2-oxopentanoate (R05069, EC 1.1.1.86). Catalysed by ketol-acid reductoisomerase: ilvC.
(8) (R)-3-Hydroxy-3-methyl-2-oxopentanoate => (R)-2,3-Dihydroxy-3-methylpentanoate. (R)-2,3-Dihydroxy-3-methylpentanoate + NADP+ <=> (R)-3-Hydroxy-3-methyl-2-oxopentanoate + NADPH + H+ (R05068, EC 1.1.1.86). Catalysed by ketol-acid reductoisomerase: ilvC.
(9) (R)-2,3-Dihydroxy-3-methylpentanoate => (S)-3-Methyl-2-oxopentanoic acid. (R)-2,3-Dihydroxy-3-methylpentanoate <=> (S)-3-Methyl-2-oxopentanoic acid + H2O (R05070, EC 4.2.1.9). Catalysed by dihydroxy-acid dehydratase: ilvD.
(10) (S)-3-Methyl-2-oxopentanoic acid <=> L-Isoleucine. L-Isoleucine + 2-Oxoglutarate <=> (S)-3-Methyl-2-oxopentanoic acid + L-Glutamate (R02199, EC 2.6.1.42). Catalysed by branched-chain amino acid aminotransferase: LXB15_03950.

Lysine biosynthesis, succinyl-DAP pathway, aspartate => lysine (module M00016, complete in this genome):
(1) L-Aspartate => 4-Phospho-L-aspartate. Reaction R00480.
(2) 4-Phospho-L-aspartate => L-Aspartate 4-semialdehyde. L-Aspartate 4-semialdehyde + Orthophosphate + NADP+ <=> 4-Phospho-L-aspartate + NADPH + H+ (R02291, EC 1.2.1.11). Catalysed by aspartate-semialdehyde dehydrogenase: LXB15_19775.
(3) L-Aspartate 4-semialdehyde => (2S,4S)-4-Hydroxy-2,3,4,5-tetrahydrodipicolinate. Reaction R10147.
(4) (2S,4S)-4-Hydroxy-2,3,4,5-tetrahydrodipicolinate => 2,3,4,5-Tetrahydrodipicolinate. 2,3,4,5-Tetrahydrodipicolinate + NAD+ + H2O <=> (2S,4S)-4-Hydroxy-2,3,4,5-tetrahydrodipicolinate + NADH + H+ (R04198, EC 1.17.1.8). Catalysed by 4-hydroxy-tetrahydrodipicolinate reductase: dapB (LXB15_17770). Alternatively: 2,3,4,5-Tetrahydrodipicolinate + NADP+ + H2O <=> (2S,4S)-4-Hydroxy-2,3,4,5-tetrahydrodipicolinate + NADPH + H+ (R04199, EC 1.17.1.8). Catalysed by 4-hydroxy-tetrahydrodipicolinate reductase: dapB.
(5) 2,3,4,5-Tetrahydrodipicolinate => N-Succinyl-2-L-amino-6-oxoheptanedioate. Succinyl-CoA + 2,3,4,5-Tetrahydrodipicolinate + H2O <=> CoA + N-Succinyl-2-L-amino-6-oxoheptanedioate (R04365, EC 2.3.1.117). Catalysed by 2,3,4,5-tetrahydropyridine-2,6-dicarboxylate N-succinyltransferase: dapD (LXB15_17070).
(6) N-Succinyl-2-L-amino-6-oxoheptanedioate => N-Succinyl-LL-2,6-diaminoheptanedioate. N-Succinyl-LL-2,6-diaminoheptanedioate + 2-Oxoglutarate <=> N-Succinyl-2-L-amino-6-oxoheptanedioate + L-Glutamate (R04475, EC 2.6.1.17). Catalysed by acetylornithine/N-succinyldiaminopimelate aminotransferase: LXB15_14030.
(7) N-Succinyl-LL-2,6-diaminoheptanedioate => LL-2,6-Diaminoheptanedioate. N-Succinyl-LL-2,6-diaminoheptanedioate + H2O <=> Succinate + LL-2,6-Diaminoheptanedioate (R02734, EC 3.5.1.18). Catalysed by succinyl-diaminopimelate desuccinylase: dapE (LXB15_17055).
(8) LL-2,6-Diaminoheptanedioate <=> meso-2,6-Diaminoheptanedioate (R02735, EC 5.1.1.7). Catalysed by diaminopimelate epimerase: dapF (LXB15_20430).
(9) meso-2,6-Diaminoheptanedioate => L-Lysine. Reaction R00451.

Ornithine biosynthesis, glutamate => ornithine (module M00028, complete in this genome):
(1) L-Glutamate => N-Acetyl-L-glutamate. Acetyl-CoA + L-Glutamate <=> CoA + N-Acetyl-L-glutamate (R00259, EC 2.3.1.1). Catalysed by glutamate N-acetyltransferase / amino-acid N-acetyltransferase: argJ (LXB15_01915).
(2) N-Acetyl-L-glutamate => N-Acetyl-L-glutamate 5-phosphate. ATP + N-Acetyl-L-glutamate <=> ADP + N-Acetyl-L-glutamate 5-phosphate (R02649, EC 2.7.2.8). Catalysed by acetylglutamate kinase: argB (LXB15_16985).
(3) N-Acetyl-L-glutamate 5-phosphate => N-Acetyl-L-glutamate 5-semialdehyde. N-Acetyl-L-glutamate 5-semialdehyde + Orthophosphate + NADP+ <=> N-Acetyl-L-glutamate 5-phosphate + NADPH + H+ (R03443, EC 1.2.1.38). Catalysed by N-acetyl-gamma-glutamyl-phosphate reductase: argC (LXB15_10560).
(4) N-Acetyl-L-glutamate 5-semialdehyde => N-Acetylornithine. N-Acetylornithine + 2-Oxoglutarate <=> N-Acetyl-L-glutamate 5-semialdehyde + L-Glutamate (R02283, EC 2.6.1.11). Catalysed by acetylornithine/N-succinyldiaminopimelate aminotransferase: LXB15_14030.
(5) N-Acetylornithine => L-Ornithine. N-Acetylornithine + H2O <=> Acetate + L-Ornithine (R00669, EC 3.5.1.16). Catalysed by acetylornithine deacetylase: argE (LXB15_11145). Alternatively: N-Acetylornithine + L-Glutamate <=> L-Ornithine + N-Acetyl-L-glutamate (R02282, EC 2.3.1.35). Catalysed by glutamate N-acetyltransferase / amino-acid N-acetyltransferase: argJ.

Histidine biosynthesis, PRPP => histidine (module M00026, complete in this genome):
(1) 5-Phospho-alpha-D-ribose 1-diphosphate => 1-(5-Phospho-D-ribosyl)-ATP. 1-(5-Phospho-D-ribosyl)-ATP + Diphosphate <=> ATP + 5-Phospho-alpha-D-ribose 1-diphosphate (R01071, EC 2.4.2.17). Catalysed by ATP phosphoribosyltransferase: hisG (LXB15_16390).
(2) 1-(5-Phospho-D-ribosyl)-ATP => Phosphoribosyl-AMP. Reaction R04035.
(3) Phosphoribosyl-AMP => 5-(5-Phospho-D-ribosylaminoformimino)-1-(5-phosphoribosyl)-imidazole-4-carboxamide. Phosphoribosyl-AMP + H2O <=> 5-(5-Phospho-D-ribosylaminoformimino)-1-(5-phosphoribosyl)-imidazole-4-carboxamide (R04037, EC 3.5.4.19). Catalysed by phosphoribosyl-AMP cyclohydrolase: hisI (LXB15_09705).
(4) 5-(5-Phospho-D-ribosylaminoformimino)-1-(5-phosphoribosyl)-imidazole-4-carboxamide => N-(5'-Phospho-D-1'-ribulosylformimino)-5-amino-1-(5''-phospho-D-ribosyl)-4-imidazolecarboxamide. Reaction R04640.
(5) N-(5'-Phospho-D-1'-ribulosylformimino)-5-amino-1-(5''-phospho-D-ribosyl)-4-imidazolecarboxamide => D-erythro-1-(Imidazol-4-yl)glycerol 3-phosphate. N-(5'-Phospho-D-1'-ribulosylformimino)-5-amino-1-(5''-phospho-D-ribosyl)-4-imidazolecarboxamide + L-Glutamine <=> D-erythro-1-(Imidazol-4-yl)glycerol 3-phosphate + 1-(5'-Phosphoribosyl)-5-amino-4-imidazolecarboxamide + L-Glutamate (R04558, EC 4.3.2.10). Catalysed by imidazole glycerol-phosphate synthase subunit HisF: hisF (LXB15_19335); imidazole glycerol-phosphate synthase subunit HisH: hisH (LXB15_19315).
(6) D-erythro-1-(Imidazol-4-yl)glycerol 3-phosphate => 3-(Imidazol-4-yl)-2-oxopropyl phosphate. D-erythro-1-(Imidazol-4-yl)glycerol 3-phosphate <=> 3-(Imidazol-4-yl)-2-oxopropyl phosphate + H2O (R03457, EC 4.2.1.19). Catalysed by imidazoleglycerol-phosphate dehydratase: hisB (LXB15_19305).
(7) 3-(Imidazol-4-yl)-2-oxopropyl phosphate => L-Histidinol phosphate. Reaction R03243.
(8) L-Histidinol phosphate => L-Histidinol. L-Histidinol phosphate + H2O <=> L-Histidinol + Orthophosphate (R03013, EC 3.1.3.15). Catalysed by histidinol-phosphatase: hisN (LXB15_14370).
(9) L-Histidinol => L-Histidinal. L-Histidinol + NAD+ <=> L-Histidinal + NADH + H+ (R03012, EC 1.1.1.23). Catalysed by histidinol dehydrogenase: hisD (LXB15_16705).
(10) L-Histidinal => L-Histidine. L-Histidinal + H2O + NAD+ <=> L-Histidine + NADH + H+ (R01163, EC 1.1.1.23). Catalysed by histidinol dehydrogenase: hisD.

Glycolysis, core module involving three-carbon compounds (module M00002, complete in this genome):
(1) Glycerone phosphate <=> D-Glyceraldehyde 3-phosphate. D-Glyceraldehyde 3-phosphate <=> Glycerone phosphate (R01015, EC 5.3.1.1). Catalysed by triosephosphate isomerase (TIM): tpiA (LXB15_09080).
(2) D-Glyceraldehyde 3-phosphate <=> 3-Phospho-D-glyceroyl phosphate. D-Glyceraldehyde 3-phosphate + Orthophosphate + NAD+ <=> 3-Phospho-D-glyceroyl phosphate + NADH + H+ (R01061, EC 1.2.1.12). Catalysed by glyceraldehyde 3-phosphate dehydrogenase (phosphorylating): gap (LXB15_03560).
(3) 3-Phospho-D-glyceroyl phosphate <=> 3-Phospho-D-glycerate. ATP + 3-Phospho-D-glycerate <=> ADP + 3-Phospho-D-glyceroyl phosphate (R01512, EC 2.7.2.3). Catalysed by phosphoglycerate kinase: LXB15_03535.
(4) 3-Phospho-D-glycerate <=> 2-Phospho-D-glycerate. Reaction R01518.
(5) 2-Phospho-D-glycerate <=> Phosphoenolpyruvate. 2-Phospho-D-glycerate <=> Phosphoenolpyruvate + H2O (R00658, EC 4.2.1.11). Catalysed by enolase 1/2/3: eno (LXB15_09055).
(6) Phosphoenolpyruvate => Pyruvate. ATP + Pyruvate <=> ADP + Phosphoenolpyruvate (R00200, EC 2.7.1.40). Catalysed by pyruvate kinase: pyk (LXB15_14225).

Tryptophan biosynthesis, chorismate => tryptophan (module M00023, complete in this genome):
(1) Chorismate => Anthranilate. Reaction R00985 or R00986.
(2) Anthranilate => N-(5-Phospho-D-ribosyl)anthranilate. N-(5-Phospho-D-ribosyl)anthranilate + Diphosphate <=> Anthranilate + 5-Phospho-alpha-D-ribose 1-diphosphate (R01073, EC 2.4.2.18). Catalysed by anthranilate phosphoribosyltransferase: trpD (LXB15_09090).
(3) N-(5-Phospho-D-ribosyl)anthranilate <=> 1-(2-Carboxyphenylamino)-1-deoxy-D-ribulose 5-phosphate (R03509, EC 5.3.1.24). Catalysed by phosphoribosylanthranilate isomerase: LXB15_18650.
(4) 1-(2-Carboxyphenylamino)-1-deoxy-D-ribulose 5-phosphate => Indoleglycerol phosphate. 1-(2-Carboxyphenylamino)-1-deoxy-D-ribulose 5-phosphate <=> Indoleglycerol phosphate + CO2 + H2O (R03508, EC 4.1.1.48). Catalysed by indole-3-glycerol phosphate synthase: trpC (LXB15_09095).
(5) Indoleglycerol phosphate => L-Tryptophan. L-Serine + Indoleglycerol phosphate <=> L-Tryptophan + D-Glyceraldehyde 3-phosphate + H2O (R02722, EC 4.2.1.20). Catalysed by tryptophan synthase alpha chain: trpA (LXB15_18630); tryptophan synthase beta chain: trpB (LXB15_18645).

Pentose phosphate pathway, non-oxidative phase, fructose-6P => ribose-5P (module M00007, complete in this genome):
(1) D-Fructose 6-phosphate + D-Glyceraldehyde 3-phosphate <=> D-Erythrose 4-phosphate + D-Xylulose 5-phosphate (R01067, EC 2.2.1.1). Catalysed by transketolase: LXB15_02945.
(2) D-Erythrose 4-phosphate + D-Fructose 6-phosphate <=> Sedoheptulose 7-phosphate + D-Glyceraldehyde 3-phosphate. Reaction R08575.
(3) Sedoheptulose 7-phosphate + D-Glyceraldehyde 3-phosphate <=> D-Ribose 5-phosphate + D-Xylulose 5-phosphate (R01641, EC 2.2.1.1). Catalysed by transketolase: LXB15_02945.
(4) D-Xylulose 5-phosphate <=> D-Ribulose 5-phosphate. D-Ribulose 5-phosphate <=> D-Xylulose 5-phosphate (R01529, EC 5.1.3.1). Catalysed by ribulose-phosphate 3-epimerase: rpe (LXB15_16045).
(5) D-Ribulose 5-phosphate <=> D-Ribose 5-phosphate. D-Ribose 5-phosphate <=> D-Ribulose 5-phosphate (R01056, EC 5.3.1.6). Catalysed by ribose 5-phosphate isomerase A: rpiA (LXB15_07575).

Citrate cycle, first carbon oxidation, oxaloacetate => 2-oxoglutarate (module M00010, complete in this genome):
(1) Oxaloacetate + Acetyl-CoA => Citrate. Citrate + CoA <=> Acetyl-CoA + H2O + Oxaloacetate (R00351, EC 2.3.3.1). Catalysed by citrate synthase: gltA (LXB15_09125).
(2) Citrate => Isocitrate. Citrate <=> cis-Aconitate + H2O (R01325, EC 4.2.1.3). Catalysed by aconitate hydratase: acnA (LXB15_20355). Then: Isocitrate <=> cis-Aconitate + H2O (R01900, EC 4.2.1.3). Catalysed by aconitate hydratase: acnA. Alternatively: Citrate <=> Isocitrate (R01324, EC 4.2.1.3). Catalysed by aconitate hydratase: acnA.
(3) Isocitrate => 2-Oxoglutarate. Isocitrate + NADP+ <=> Oxalosuccinate + NADPH + H+ (R01899, EC 1.1.1.42). Catalysed by isocitrate dehydrogenase: LXB15_07770. Then: Oxalosuccinate <=> 2-Oxoglutarate + CO2 (R00268, EC 1.1.1.42). Catalysed by isocitrate dehydrogenase: LXB15_07770. Alternatively: Isocitrate + NADP+ <=> 2-Oxoglutarate + CO2 + NADPH + H+ (R00267, EC 1.1.1.42). Catalysed by isocitrate dehydrogenase: LXB15_07770.

Arginine biosynthesis, ornithine => arginine (module M00844, complete in this genome):
(1) Carbamoyl phosphate + L-Ornithine => L-Citrulline. Carbamoyl phosphate + L-Ornithine <=> Orthophosphate + L-Citrulline (R01398, EC 2.1.3.3). Catalysed by ornithine carbamoyltransferase: argF (LXB15_14025).
(2) L-Citrulline + L-Aspartate => N-(L-Arginino)succinate. ATP + L-Citrulline + L-Aspartate <=> AMP + Diphosphate + N-(L-Arginino)succinate (R01954, EC 6.3.4.5). Catalysed by argininosuccinate synthase: LXB15_20270.
(3) N-(L-Arginino)succinate => L-Arginine + Fumarate. N-(L-Arginino)succinate <=> Fumarate + L-Arginine (R01086, EC 4.3.2.1). Catalysed by argininosuccinate lyase: argH (LXB15_01690).

Cysteine biosynthesis, serine => cysteine (module M00021, complete in this genome):
(1) L-Serine => O-Acetyl-L-serine. L-Serine + Acetyl-CoA <=> O-Acetyl-L-serine + CoA (R00586, EC 2.3.1.30). Catalysed by serine O-acetyltransferase: cysE (LXB15_09740).
(2) O-Acetyl-L-serine + Hydrogen sulfide => L-Cysteine. O-Acetyl-L-serine + Hydrogen sulfide <=> L-Cysteine + Acetate (R00897, EC 2.5.1.47). Catalysed by cysteine synthase: LXB15_10050.

Proline biosynthesis, glutamate => proline (module M00015, complete in this genome):
(1) L-Glutamate => L-Glutamyl 5-phosphate. ATP + L-Glutamate <=> ADP + L-Glutamyl 5-phosphate (R00239, EC 2.7.2.11). Catalysed by glutamate 5-kinase: proB (LXB15_00500).
(2) L-Glutamyl 5-phosphate => L-Glutamate 5-semialdehyde. Reaction R03313.
(3) L-Glutamate 5-semialdehyde => (S)-1-Pyrroline-5-carboxylate. L-Glutamate 5-semialdehyde <=> (S)-1-Pyrroline-5-carboxylate + H2O (R03314). Non-enzymatic.
(4) (S)-1-Pyrroline-5-carboxylate => L-Proline. L-Proline + NADP+ <=> (S)-1-Pyrroline-5-carboxylate + NADPH + H+ (R01251, EC 1.5.1.2). Catalysed by pyrroline-5-carboxylate reductase: proC (LXB15_04830).

Methionine biosynthesis, aspartate => homoserine => methionine (module M00017, partly present):
(1) L-Aspartate => 4-Phospho-L-aspartate. Reaction R00480.
(2) 4-Phospho-L-aspartate => L-Aspartate 4-semialdehyde. Reaction R02291 (LXB15_19775), as in step 2 of module M00016.
(3) L-Aspartate 4-semialdehyde => L-Homoserine. L-Homoserine + NAD+ <=> L-Aspartate 4-semialdehyde + NADH + H+ (R01773, EC 1.1.1.3). Catalysed by homoserine dehydrogenase: LXB15_11520. Alternatively: L-Homoserine + NADP+ <=> L-Aspartate 4-semialdehyde + NADPH + H+ (R01775, EC 1.1.1.3). Catalysed by homoserine dehydrogenase: LXB15_11520.
(4) L-Homoserine => O-Succinyl-L-homoserine. Succinyl-CoA + L-Homoserine <=> CoA + O-Succinyl-L-homoserine (R01777, EC 2.3.1.46). Catalysed by homoserine O-acetyltransferase/O-succinyltransferase: LXB15_01765.
(5) O-Succinyl-L-homoserine => L-Cystathionine. Reaction R03260.
(6) From the product of step 3: L-Homoserine => O-Phospho-L-homoserine. Reaction R01771.
(7) O-Phospho-L-homoserine => L-Cystathionine. Reaction R13363.
(8) L-Cystathionine => L-Homocysteine. L-Cystathionine + H2O <=> L-Homocysteine + Ammonia + Pyruvate (R01286, EC 4.4.1.13). Catalysed by cysteine-S-conjugate beta-lyase: metC (LXB15_09790).
(9) L-Homocysteine => L-Methionine. Reaction R00946 or R04405.

Isoleucine biosynthesis, pyruvate => 2-oxobutanoate (module M00535, partly present):
(1) Pyruvate => (R)-2-Methylmalate. Reaction R07399.
(2) (R)-2-Methylmalate => 2-Methylmaleate. (R)-2-Methylmalate <=> 2-Methylmaleate + H2O (R03896, EC 4.2.1.35). Catalysed by 3-isopropylmalate/(R)-2-methylmalate dehydratase large subunit: leuC (LXB15_20515); 3-isopropylmalate/(R)-2-methylmalate dehydratase small subunit: leuD (LXB15_19810).
(3) 2-Methylmaleate => D-erythro-3-Methylmalate. 2-Methylmaleate + H2O <=> D-erythro-3-Methylmalate (R03898, EC 4.2.1.35). Catalysed by 3-isopropylmalate/(R)-2-methylmalate dehydratase large subunit: leuC; 3-isopropylmalate/(R)-2-methylmalate dehydratase small subunit: leuD.
(4) D-erythro-3-Methylmalate => 2-Oxobutanoate. 2-Oxobutanoate + CO2 + NADH + H+ <=> D-erythro-3-Methylmalate + NAD+ (R00994, EC 1.1.1.85). Catalysed by 3-isopropylmalate dehydrogenase: leuB (LXB15_19795).

Serine biosynthesis, glycerate-3P => serine (module M00020, partly present):
(1) 3-Phospho-D-glycerate <=> 3-Phosphonooxypyruvate. 3-Phospho-D-glycerate + NAD+ <=> 3-Phosphonooxypyruvate + NADH + H+ (R01513, EC 1.1.1.95). Catalysed by D-3-phosphoglycerate dehydrogenase / 2-oxoglutarate reductase: LXB15_07365.
(2) 3-Phosphonooxypyruvate <=> O-Phospho-L-serine. Reaction R04173.
(3) O-Phospho-L-serine => L-Serine. O-Phospho-L-serine + H2O <=> L-Serine + Orthophosphate (R00582, EC 3.1.3.3). Catalysed by phosphoserine phosphatase: serB (LXB15_12140).

Further reactions:
- N-Acetyl-L-citrulline => L-Citrulline. N-Acetyl-L-citrulline + H2O <=> Acetate + L-Citrulline (R09107, EC 3.5.1.16). Catalysed by acetylornithine deacetylase: argE.
- 2-Dehydro-3-deoxy-D-arabino-heptonate 7-phosphate => 3-Dehydroquinate. 2-Dehydro-3-deoxy-D-arabino-heptonate 7-phosphate <=> 3-Dehydroquinate + Orthophosphate (R03083, EC 4.2.3.4). Catalysed by 3-dehydroquinate synthase: aroB (LXB15_01870).
- Shikimate 3-phosphate => 5-O-(1-Carboxyvinyl)-3-phosphoshikimate. Phosphoenolpyruvate + Shikimate 3-phosphate <=> Orthophosphate + 5-O-(1-Carboxyvinyl)-3-phosphoshikimate (R03460, EC 2.5.1.19). Catalysed by 3-phosphoshikimate 1-carboxyvinyltransferase: aroA (LXB15_19270).
- 5-O-(1-Carboxyvinyl)-3-phosphoshikimate => Chorismate. 5-O-(1-Carboxyvinyl)-3-phosphoshikimate <=> Chorismate + Orthophosphate (R01714, EC 4.2.3.5). Catalysed by chorismate synthase: aroC (LXB15_15785).
- L-Threonine => 2-Oxobutanoate. L-Threonine <=> 2-Oxobutanoate + Ammonia (R00996, EC 4.3.1.19). Catalysed by threonine dehydratase: ilvA (LXB15_10085).
- L-Methionine => S-Adenosyl-L-methionine. Orthophosphate + Diphosphate + S-Adenosyl-L-methionine <=> ATP + L-Methionine + H2O (R00177, EC 2.5.1.6). Catalysed by S-adenosylmethionine synthetase: metK (LXB15_10545).
- S-Adenosyl-L-homocysteine => S-Ribosyl-L-homocysteine. S-Adenosyl-L-homocysteine + H2O <=> S-Ribosyl-L-homocysteine + Adenine (R00194, EC 3.2.2.9). Catalysed by adenosylhomocysteine nucleosidase: LXB15_03150.
- O-Phospho-L-homoserine => L-Threonine. O-Phospho-L-homoserine + H2O <=> L-Threonine + Orthophosphate (R01466, EC 4.2.3.1). Catalysed by threonine synthase: thrC (LXB15_15660).
- D-Fructose 1,6-bisphosphate <=> D-Glyceraldehyde 3-phosphate. D-Fructose 1,6-bisphosphate <=> Glycerone phosphate + D-Glyceraldehyde 3-phosphate (R01068, EC 4.1.2.13). Catalysed by fructose-bisphosphate aldolase, class II: fba (LXB15_16065).
- Phenylpyruvate => L-Phenylalanine. L-Phenylalanine + 2-Oxoglutarate <=> Phenylpyruvate + L-Glutamate (R00694, EC 2.6.1.1). Catalysed by aspartate aminotransferase: LXB15_05065, LXB15_06440.
- 3-(4-Hydroxyphenyl)pyruvate => L-Tyrosine. L-Tyrosine + 2-Oxoglutarate <=> 3-(4-Hydroxyphenyl)pyruvate + L-Glutamate (R00734, EC 2.6.1.1). Catalysed by aspartate aminotransferase: LXB15_05065, LXB15_06440.
- L-Aspartate 4-semialdehyde => L-2,4-Diaminobutanoate. L-Glutamate + L-Aspartate 4-semialdehyde <=> 2-Oxoglutarate + L-2,4-Diaminobutanoate (R06977, EC 2.6.1.76). Catalysed by diaminobutyrate-2-oxoglutarate transaminase: ectB (LXB15_00020).
- Pyruvate => Oxaloacetate. ATP + Pyruvate + HCO3- <=> ADP + Orthophosphate + Oxaloacetate (R00344, EC 6.4.1.1). Catalysed by pyruvate carboxylase: pyc (LXB15_01375).
- 3-Methyl-2-oxobutanoic acid => alpha-Isopropylmalate. alpha-Isopropylmalate + CoA <=> Acetyl-CoA + 3-Methyl-2-oxobutanoic acid + H2O (R01213, EC 2.3.3.13). Catalysed by 2-isopropylmalate synthase: leuA (LXB15_04625).
- alpha-Isopropylmalate => (2R,3S)-3-Isopropylmalate. (2R,3S)-3-Isopropylmalate <=> alpha-Isopropylmalate (R10170, EC 4.2.1.33). Catalysed by 3-isopropylmalate/(R)-2-methylmalate dehydratase large subunit: leuC; 3-isopropylmalate/(R)-2-methylmalate dehydratase small subunit: leuD.
- (2R,3S)-3-Isopropylmalate => 4-Methyl-2-oxopentanoate. (2R,3S)-3-Isopropylmalate + NAD+ <=> 4-Methyl-2-oxopentanoate + CO2 + NADH + H+ (R10052, EC 1.1.1.85). Catalysed by 3-isopropylmalate dehydrogenase: leuB.
- L-Aspartate <=> Oxaloacetate. L-Aspartate + 2-Oxoglutarate <=> Oxaloacetate + L-Glutamate (R00355, EC 2.6.1.1). Catalysed by aspartate aminotransferase: LXB15_05065, LXB15_06440.
- L-Aspartate => L-Asparagine. ATP + L-Aspartate + L-Glutamine + H2O <=> AMP + Diphosphate + L-Asparagine + L-Glutamate (R00578, EC 6.3.5.4). Catalysed by asparagine synthase (glutamine-hydrolysing): asnB (LXB15_06515), LXB15_14655.
- L-Glutamate => L-Glutamine. ATP + L-Glutamate + Ammonia <=> ADP + Orthophosphate + L-Glutamine (R00253, EC 6.3.1.2). Catalysed by glutamine synthetase: glnA (LXB15_08925), LXB15_16620.
- L-Glutamine => L-Glutamate. 2 L-Glutamate + NADP+ <=> L-Glutamine + 2-Oxoglutarate + NADPH + H+ (R00114, EC 1.4.1.13). Catalysed by glutamate synthase (NADPH) large chain: gltB (LXB15_14335); glutamate synthase (NADPH) small chain: LXB15_14330.
- L-Threonine <=> Glycine. L-Threonine <=> Glycine + Acetaldehyde (R00751, EC 4.1.2.48). Catalysed by threonine aldolase: LXB15_14350.
- L-Serine => Pyruvate. L-Serine <=> Pyruvate + Ammonia (R00220, EC 4.3.1.19). Catalysed by threonine dehydratase: ilvA.
- (S)-1-Pyrroline-5-carboxylate => L-Proline. L-Proline + NAD+ <=> (S)-1-Pyrroline-5-carboxylate + NADH + H+ (R01248, EC 1.5.1.2). Catalysed by pyrroline-5-carboxylate reductase: proC.
- O-Phospho-L-serine => L-Cysteine. O-Phospho-L-serine + Hydrogen sulfide <=> L-Cysteine + Orthophosphate (R07274, EC 2.5.1.47). Catalysed by cysteine synthase: LXB15_10050.
- L-Histidinol => L-Histidine. L-Histidinol + 2 NAD+ + H2O <=> L-Histidine + 2 NADH + 2 H+ (R01158, EC 1.1.1.23). Catalysed by histidinol dehydrogenase: hisD.
- L-Leucine <=> 4-Methyl-2-oxopentanoate. L-Leucine + 2-Oxoglutarate <=> 4-Methyl-2-oxopentanoate + L-Glutamate (R01090, EC 2.6.1.42). Catalysed by branched-chain amino acid aminotransferase: LXB15_03950.

Modules complete in this genome:
- Valine/isoleucine biosynthesis, pyruvate => valine / 2-oxobutanoate => isoleucine (M00019)
- Cysteine biosynthesis, serine => cysteine (M00021)
- Shikimate pathway, phosphoenolpyruvate + erythrose-4P => chorismate (M00022)
- Tryptophan biosynthesis, chorismate => tryptophan (M00023)
- Histidine biosynthesis, PRPP => histidine (M00026)
- Ornithine biosynthesis, glutamate => ornithine (M00028)
- Ectoine biosynthesis, aspartate => ectoine (M00033)
- Citrate cycle, first carbon oxidation, oxaloacetate => 2-oxoglutarate (M00010)
- Glycolysis, core module involving three-carbon compounds (M00002)
- Pentose phosphate pathway, non-oxidative phase, fructose-6P => ribose-5P (M00007)
- Proline biosynthesis, glutamate => proline (M00015)
- Lysine biosynthesis, succinyl-DAP pathway, aspartate => lysine (M00016)
- Isoleucine biosynthesis, threonine => 2-oxobutanoate => isoleucine (M00570)
- Leucine biosynthesis, 2-oxoisovalerate => 2-oxoisocaproate (M00432)
- Arginine biosynthesis, ornithine => arginine (M00844)
